One subsystem of iANig1029 (ZenglerLab/AspergillusGEM), a genome-scale metabolic model of an organism or community that the file does not name: 50 reactions and 13 genes.

1. 3  4 hydroxyphenyl pyruvate peroxisomal transport via proton symport
   3-(4-Hydroxyphenyl)pyruvate [_c] + H+ [_c] <=> 3-(4-Hydroxyphenyl)pyruvate [_x] + H+ [_x]

2. 4 hydroxy 2 oxoglutarate peroxisomal transport via diffusion
   4 Hydroxy 2 oxoglutarate [_c] <=> 4 Hydroxy 2 oxoglutarate [_x]

3. Acetylcarnitine transport out of peroxisome
   O Acetylcarnitine [_x] => O Acetylcarnitine [_c]

4. Acetate transport  peroxisomal
   Acetate [_c] <=> Acetate [_x]

5. AKG transporter  peroxisome
   2-Oxoglutarate [_c] <=> 2-Oxoglutarate [_x]

6. Aspartate glutamate peroxisomal shuttle
   L-Aspartate [_c] + L-Glutamate [_x] <=> L-Glutamate [_c] + L-Aspartate [_x]

7. AMPATP transporter  peroxisomal
   ATP [_c] + AMP [_x] + H+ [_x] => AMP [_c] + H+ [_c] + ATP [_x]
   Genes: ANiger1015_1952

8. ADPATP transporter  peroxisomal
   ATP [_c] + ADP [_x] + H+ [_x] => ADP [_c] + H+ [_c] + ATP [_x]
   Genes: ANiger1015_1952

9. CO2 peroxisomal transport
   CO2 [_c] <=> CO2 [_x]

10. Carnitine acetylcarnitine carrier  peroxisomal
   L-Carnitine [_c] + O Acetylcarnitine [_x] => O Acetylcarnitine [_c] + L-Carnitine [_x]

11. Carnitine transport into peroxsiome
   L-Carnitine [_c] => L-Carnitine [_x]

12. Cystathione peroxisomal transport
   L-Cystathionine [_c] <=> L-Cystathionine [_x]

13. L erythro 4 hydroxyglutamate peroxisomal transport via diffusion
   L erythro 4 Hydroxyglutamate [_c] <=> L erythro 4 Hydroxyglutamate [_x]

14. Fatty acid peroxisomal transport
   Decanoate (n-C10:0) [_c] => Decanoate (n-C10:0) [_x]

15. Fatty acid peroxisomal transport
   Dodecanoate (n-C12:0) [_c] => Dodecanoate (n-C12:0) [_x]

16. Fatty acid peroxisomal transport via ABC system
   Tetradecanoyl-CoA (n-C14:0CoA) [_c] + ATP [_x] + H2O [_x] => ADP [_x] + H+ [_x] + Phosphate [_x] + Tetradecanoyl-CoA (n-C14:0CoA) [_x]
   Genes: ANiger1015_1886 or ANiger1015_11222

17. Fatty acid peroxisomal transport
   Tetradecanoate (n-C14:0) [_c] => Tetradecanoate (n-C14:0) [_x]

18. Fatty acid peroxisomal transport via ABC system
   Tetradecenoyl-CoA (n-C14:1CoA) [_c] + ATP [_x] + H2O [_x] => ADP [_x] + H+ [_x] + Phosphate [_x] + Tetradecenoyl-CoA (n-C14:1CoA) [_x]
   Genes: ANiger1015_1886 or ANiger1015_11222

19. Fatty acid peroxisomal transport
   Tetradecenoate (n-C14:1) [_c] => Tetradecenoate (n-C14:1) [_x]

20. Fatty acyl CoA peroxisomal transport via ABC system
   Palmitoyl-CoA (n-C16:0CoA) [_c] + ATP [_x] + H2O [_x] => ADP [_x] + H+ [_x] + Phosphate [_x] + Palmitoyl-CoA (n-C16:0CoA) [_x]
   Genes: ANiger1015_1886 or ANiger1015_11222

21. Fatty acid peroxisomal transport
   Hexadecanoate (n-C16:0) [_c] => Hexadecanoate (n-C16:0) [_x]

22. Fatty acyl CoA peroxisomal transport via ABC system
   Hexadecenoyl-CoA (n-C16:1CoA) [_c] + ATP [_x] + H2O [_x] => ADP [_x] + H+ [_x] + Hexadecenoyl-CoA (n-C16:1CoA) [_x] + Phosphate [_x]
   Genes: ANiger1015_1886 or ANiger1015_11222

23. Fatty acid peroxisomal transport
   Hexadecenoate (n-C16:1) [_c] => Hexadecenoate (n-C16:1) [_x]

24. Fatty acyl CoA transport via ABC system
   Stearoyl-CoA (n-C18:0CoA) [_c] + ATP [_x] + H2O [_x] => ADP [_x] + H+ [_x] + Phosphate [_x] + Stearoyl-CoA (n-C18:0CoA) [_x]
   Genes: ANiger1015_1886 or ANiger1015_11222

25. Fatty acyl CoA peroxisomal transport via ABC system
   Octadecenoyl-CoA (n-C18:1CoA) [_c] + ATP [_x] + H2O [_x] => ADP [_x] + H+ [_x] + Octadecenoyl-CoA (n-C18:1CoA) [_x] + Phosphate [_x]
   Genes: ANiger1015_1886 or ANiger1015_11222

26. Fatty acyl CoA peroxisomal transport via ABC system
   Octadecynoyl CoA n C182CoA [_c] + ATP [_x] + H2O [_x] => ADP [_x] + H+ [_x] + Phosphate [_x] + Octadecynoyl CoA n C182CoA [_x]
   Genes: ANiger1015_1886 or ANiger1015_11222

27. Fatty acid peroxisomal transport
   Tetracosanoate n C240 [_c] => Tetracosanoate n C240 [_x]
   Genes: ANiger1015_5272 or ANiger1015_5669 or ANiger1015_4086

28. Fatty acid peroxisomal transport
   Hexacosanoate n C260 [_c] => Hexacosanoate n C260 [_x]
   Genes: ANiger1015_5272 or ANiger1015_5669 or ANiger1015_4086

29. Fatty acid peroxisomal transport
   Octanoate (n-C8:0) [_c] => Octanoate (n-C8:0) [_x]

30. Glyoxylate transport  peroxisomal
   Glyoxylate [_c] <=> Glyoxylate [_x]

31. H2O transport  peroxisomal
   H2O [_c] <=> H2O [_x]
   Genes: ANiger1015_7969

32. Homocysteine peroxisomal transport via proton symport
   H+ [_c] + L-Homocysteine [_c] <=> H+ [_x] + L-Homocysteine [_x]

33. Fatty acid intracellular transport
   Hexacosanoyl CoA n C260CoA [_c] <=> Hexacosanoyl CoA n C260CoA [_x]

34. Ammonia peroxisomal transport
   Ammonium [_c] <=> Ammonium [_x]
   Genes: ANiger1015_792 or ANiger1015_2505 or ANiger1015_2505 or ANiger1015_6573

35. NMN peroxisomal transport via proton symport
   H+ [_c] + NMN [_c] <=> H+ [_x] + NMN [_x]

36. Phosphate peroxisomal transport via proton symport
   H+ [_c] + Phosphate [_c] <=> H+ [_x] + Phosphate [_x]

37. Pyruvate peroxisomal transport via proton symport
   H+ [_c] + Pyruvate [_c] <=> H+ [_x] + Pyruvate [_x]
   Genes: ANiger1015_7605 or ANiger1015_4748

38. Oxidized thioredoxin peroxisomal transport via diffusion
   Oxidized thioredoxin [_c] <=> Oxidized thioredoxin [_x]

39. Reduced thioredoxin peroxisomal transport via diffusion
   Reduced thioredoxin [_c] <=> Reduced thioredoxin [_x]

40. Fatty acid intracellular transport
   Tetracosanoyl CoA n C240CoA [_c] <=> Tetracosanoyl CoA n C240CoA [_x]

41. Tyrosine peroxisomal transport via proton symport
   H+ [_c] + L-Tyrosine [_c] <=> H+ [_x] + L-Tyrosine [_x]

42. Acetyl-CoA:CoA antiporter, glyoxysomal
   Acetyl-CoA [_c] + Coenzyme A [_x] <=> Coenzyme A [_c] + Acetyl-CoA [_x]
   Genes: ANiger1015_6474

43. formate transport out via proton symport, glyoxysomal
   H+ [_x] + Formate [_x] => Formate [_c] + H+ [_c]

44. Alanine racemase, EC 5.1.1.1
   L-Alanine <=> D-Alanine  (_c)

45. Transport of Glycolate
   Glycolate [_c] <=> Glycolate [_x]

46. D-aspartate transport, peroxisomal
   D-aspartate (asp__D_x) <=> D-aspartate (asp__D_c)  (_x)

47. D-aspartate oxidase, peroxisomal, EC 1.4.3.1, 1.4.3.15
   H2O + O2 + D-aspartate => Hydrogen peroxide + Ammonium + Oxaloacetate  (_x)

48. Malateoxaloacetate shuttle
   Oxaloacetate [_c] + L-Malate [_x] <=> L-Malate [_c] + Oxaloacetate [_x]

49. Citratemalate antiport into peroxisome
   L-Malate [_c] + Citrate [_x] <=> Citrate [_c] + L-Malate [_x]

50. Citrateisocitrate antiport into peroxisome
   Citrate [_c] + Isocitrate [_x] <=> Isocitrate [_c] + Citrate [_x]

Subsystem: Transport Peroxisomal